Vitamin B6 metabolism in Ruminococcus sp. 37 24 & sp. 2789STDY5834934 (metagenomic species pangenome msp_0286)
Subsystem of Gut microbiome atlas model msp_0286, a genome-scale metabolic model of Ruminococcus sp. 37 24 & sp. 2789STDY5834934 (metagenomic species pangenome msp_0286). It holds 6 reactions.
The model file names no subsystems; reactions are grouped by the subsystem or pathway that their identifiers have in BiGG, VMH, KEGG or MetaCyc, so a group may be only a fragment of its pathway.

1. ATP:pyridoxal 5'-phosphotransferase, EC 2.7.1.35
   ATP + Pyridoxal → ADP + Pyridoxal phosphate  (cytosol)

2. 2-(Acetamidomethylene)succinate amidohydrolase (deaminating,, EC 3.5.1.29
   2 H2O + H+ + 2-(Acetamidomethylene)succinate → CO2 + NH3 + Acetate + 4-Oxobutanoate  (cytosol)

3. ATP:pyridoxal 5'-phosphotransferase, EC 2.7.1.35
   ATP + Pyridoxol → ADP + Pyridoxine phosphate  (cytosol)

4. ATP:pyridoxal 5'-phosphotransferase, EC 2.7.1.35
   ATP + PM → ADP + Pyridoxamine phosphate  (cytosol)

5. O-Phospho-4-hydroxy-L-threonine:2-oxoglutarate aminotransferase, EC 2.6.1.52
   2-Oxoglutarate + 4-(Phosphonooxy)-threonine ⇌ L-Glutamate + 2-Oxo-3-hydroxy-4-phosphobutanoate  (cytosol)

6. O-Phospho-4-hydroxy-L-threonine phospho-lyase (adding water), EC 4.2.3.1
   H2O + 4-(Phosphonooxy)-threonine → Phosphate + H+ + 4-Hydroxy-L-threonine  (cytosol)